A KEGG organism pathway
Organism: Gallus gallus (chicken) (Eukaryotes > Animals > Birds > Galliformes) (part 3 of 14)
The steps and any description are KEGG's general ones. This genome's genes are matched to them by orthology.

Reaction sequence 15:
(6) dCDP <=> dCTP. ATP + dCDP <=> ADP + dCTP (R02326, EC 2.7.4.6). Catalysed by nucleoside-diphosphate kinase: NME7, 112530034, NME4, NME2, NME3, NME1, NME6; adenylate/nucleoside-diphosphate kinase: AK9.
(7) New starting compound: UDP <=> dUDP. dUDP + Thioredoxin disulfide + H2O <=> Thioredoxin + UDP (R02018, EC 1.17.4.1). Catalysed by ribonucleoside-diphosphate reductase subunit M1: RRM1; ribonucleoside-diphosphate reductase subunit M2: RRM2B, RRM2.
(8) dUDP <=> dUTP. ATP + dUDP <=> ADP + dUTP (R02331, EC 2.7.4.6). Catalysed by nucleoside-diphosphate kinase: NME7, 112530034, NME4, NME2, NME3, NME1, NME6; adenylate/nucleoside-diphosphate kinase: AK9.

Reaction sequence 16:
(1) Oxaloacetate + Acetyl-CoA <=> Citrate. Citrate + CoA <=> Acetyl-CoA + H2O + Oxaloacetate (R00351, EC 2.3.3.1). Catalysed by citrate synthase: CS (100858903).
(2) Citrate <=> Isocitrate. Citrate <=> cis-Aconitate + H2O (R01325, EC 4.2.1.3). Catalysed by aconitate hydratase: ACO1 (373916), ACO2 (374009). Then: Isocitrate <=> cis-Aconitate + H2O (R01900, EC 4.2.1.3). Catalysed by aconitate hydratase: ACO1, ACO2. Alternatively: Citrate <=> Isocitrate (R01324, EC 4.2.1.3). Catalysed by aconitate hydratase: ACO1, ACO2.
(3) Isocitrate <=> 2-Oxoglutarate. Isocitrate + NADP+ <=> Oxalosuccinate + NADPH + H+ (R01899, EC 1.1.1.42). Catalysed by isocitrate dehydrogenase: IDH1 (424112), IDH2 (431056). Then: Oxalosuccinate <=> 2-Oxoglutarate + CO2 (R00268, EC 1.1.1.42). Catalysed by isocitrate dehydrogenase: IDH1, IDH2. Alternatively: Isocitrate + NADP+ <=> 2-Oxoglutarate + CO2 + NADPH + H+ (R00267, EC 1.1.1.42). Catalysed by isocitrate dehydrogenase: IDH1, IDH2. Alternatively: Isocitrate + NAD+ <=> 2-Oxoglutarate + CO2 + NADH + H+ (R00709, EC 1.1.1.41). Catalysed by isocitrate dehydrogenase (NAD+): IDH3A (415362), IDH3B (426573).

Reaction sequence 17 (genes listed for only part of it):
(1) UDP-glucose <=> UDP-glucuronate. UDP-glucose + H2O + 2 NAD+ <=> UDP-glucuronate + 2 NADH + 2 H+ (R00286, EC 1.1.1.22). Catalysed by UDPglucose 6-dehydrogenase: UGDH (422792).
(2) UDP-glucuronate <=> beta-D-Glucuronoside. UDP-glucuronate + ROH <=> UDP + beta-D-Glucuronoside (R01383, EC 2.4.1.17). Catalysed by glucuronosyltransferase: 101749599, 101750052, 121111295, 121111296, UGT2A1 (422660), UGT1A1 (424028).
(3) beta-D-Glucuronoside <=> D-Glucuronate. H2O + beta-D-Glucuronoside <=> D-Glucuronate + Alcohol (R01478, EC 3.2.1.31). Catalysed by beta-glucuronidase: GUSB (427823); klotho: KL (418909).
(4) D-Glucuronate <=> L-Gulonate. L-Gulonate + NADP+ <=> D-Glucuronate + NADPH + H+ (R01481, EC 1.1.1.2). Catalysed by alcohol dehydrogenase (NADP+): AKR1A1 (424599).
(5) L-Gulonate <=> 3-Dehydro-L-gulonate. L-Gulonate + NAD+ <=> 3-Dehydro-L-gulonate + NADH + H+ (R02640, EC 1.1.1.45). Catalysed by L-gulonate 3-dehydrogenase: CRYL1 (418953).
(6) 3-Dehydro-L-gulonate <=> L-Xylulose. Reaction R01905. No gene is listed for this step.
(7) L-Xylulose <=> Xylitol. Xylitol + NADP+ <=> L-Xylulose + NADPH + H+ (R01904, EC 1.1.1.10). Catalysed by L-xylulose reductase: DCXR (374066).
(8) Xylitol <=> D-Xylulose. Xylitol + NAD+ <=> D-Xylulose + NADH + H+ (R01896, EC 1.1.1.14). Catalysed by L-iditol 2-dehydrogenase: SORD (415332).
(9) D-Xylulose <=> D-Xylulose 5-phosphate. ATP + D-Xylulose <=> ADP + D-Xylulose 5-phosphate (R01639, EC 2.7.1.17). Catalysed by xylulokinase: XYLB (420432).

Reaction sequence 18 (genes listed for only part of it):
(1) Heparan sulfate <=> (GlcA)2 (GlcN)1 (GlcNAc)1 (LIdoA)1 (S)4. Heparan sulfate + H2O <=> Heparan sulfate + G13034 (R07811, EC 3.2.1.166, 3.2.1.-). Catalysed by heparanase: HPSE (373981); heparanase 2: HPSE2 (423834).
(2) (GlcA)2 (GlcN)1 (GlcNAc)1 (LIdoA)1 (S)4 <=> (GlcA)2 (GlcN)1 (GlcNAc)1 (LIdoA)1 (S)3. G13034 + H2O <=> G13035 + Sulfate (R07812, EC 3.1.6.13). Catalysed by iduronate 2-sulfatase: IDS (422392).
(3) (GlcA)2 (GlcN)1 (GlcNAc)1 (LIdoA)1 (S)3 <=> (GlcA)2 (GlcN)1 (GlcNAc)1 (S)3. G13035 + H2O <=> G13036 + L-Iduronic acid (R07813, EC 3.2.1.76). Catalysed by L-iduronidase: IDUA (427294).
(4) (GlcA)2 (GlcN)1 (GlcNAc)1 (S)3 <=> (GlcA)2 (GlcN)1 (GlcNAc)1 (S)2. G13036 + H2O <=> G13037 + Sulfate (R07814, EC 3.10.1.1). Catalysed by N-sulfoglucosamine sulfohydrolase: SGSH (422081).
(5) (GlcA)2 (GlcN)1 (GlcNAc)1 (S)2 <=> (GlcA)2 (GlcNAc)2 (S)2. Acetyl-CoA + G13037 <=> CoA + G13038 (R07815, EC 2.3.1.78). Catalysed by heparan-alpha-glucosaminide N-acetyltransferase: HGSNAT (422490).
(6) (GlcA)2 (GlcNAc)2 (S)2 <=> (GlcA)2 (GlcNAc)1 (S)2. G13038 + H2O <=> G13039 + N-Acetyl-D-glucosamine (R07816, EC 3.2.1.50). Catalysed by alpha-N-acetylglucosaminidase: NAGLU (107055308).
(7) (GlcA)2 (GlcNAc)1 (S)2 <=> (GlcA)2 (GlcNAc)1 (S)1. Reaction R07817. No gene is listed for this step.
(8) (GlcA)2 (GlcNAc)1 (S)1 <=> (GlcA)1 (GlcNAc)1 (S)1. G13040 + H2O <=> G09660 + D-Glucuronate (R07818, EC 3.2.1.31). Catalysed by beta-glucuronidase: GUSB.
(9) (GlcA)1 (GlcNAc)1 (S)1 <=> (GlcA)1 (GlcNAc)1. G09660 + H2O <=> G02632 + Sulfate (R07819, EC 3.1.6.14). Catalysed by N-acetylglucosamine-6-sulfatase: GNS (417829).

Reaction sequence 19:
(1) (6Z,9Z,12Z,15Z,18Z,21Z)-Tetracosahexaenoyl-CoA => (2E,6Z,9Z,12Z,15Z,18Z,21Z)-Tetracosaheptaenoyl-CoA. (6Z,9Z,12Z,15Z,18Z,21Z)-Tetracosahexaenoyl-CoA + Oxygen <=> (2E,6Z,9Z,12Z,15Z,18Z,21Z)-Tetracosaheptaenoyl-CoA + Hydrogen peroxide (R07934, EC 1.3.3.6). Catalysed by acyl-CoA oxidase: ACOX1, ACOX3.
(2) (2E,6Z,9Z,12Z,15Z,18Z,21Z)-Tetracosaheptaenoyl-CoA => (3R,6Z,9Z,12Z,15Z,18Z,21Z)-3-Hydroxytetracosahexaenoyl-CoA. (3R,6Z,9Z,12Z,15Z,18Z,21Z)-3-Hydroxytetracosahexaenoyl-CoA <=> (2E,6Z,9Z,12Z,15Z,18Z,21Z)-Tetracosaheptaenoyl-CoA + H2O (R07935, EC 4.2.1.119). Catalysed by (3R)-3-hydroxyacyl-CoA dehydrogenase / 3a,7a,12a-trihydroxy-5b-cholest-24-enoyl-CoA hydratase / enoyl-CoA hydratase 2: HSD17B4 (395785).
(3) (3R,6Z,9Z,12Z,15Z,18Z,21Z)-3-Hydroxytetracosahexaenoyl-CoA => (6Z,9Z,12Z,15Z,18Z,21Z)-3-Oxotetracosahexaenoyl-CoA. (3R,6Z,9Z,12Z,15Z,18Z,21Z)-3-Hydroxytetracosahexaenoyl-CoA + NAD+ <=> (6Z,9Z,12Z,15Z,18Z,21Z)-3-Oxotetracosahexaenoyl-CoA + NADH + H+ (R07936, EC 1.1.1.-). Catalysed by (3R)-3-hydroxyacyl-CoA dehydrogenase / 3a,7a,12a-trihydroxy-5b-cholest-24-enoyl-CoA hydratase / enoyl-CoA hydratase 2: HSD17B4.
(4) (6Z,9Z,12Z,15Z,18Z,21Z)-3-Oxotetracosahexaenoyl-CoA => (4Z,7Z,10Z,13Z,16Z,19Z)-Docosahexaenoyl-CoA. (4Z,7Z,10Z,13Z,16Z,19Z)-Docosahexaenoyl-CoA + Acetyl-CoA <=> CoA + (6Z,9Z,12Z,15Z,18Z,21Z)-3-Oxotetracosahexaenoyl-CoA (R07937, EC 2.3.1.16, 2.3.1.176). Catalysed by acetyl-CoA acyltransferase 1: ACAA1; sterol carrier protein 2: SCP2 (396550).
(5) New starting compound: (6Z,9Z,12Z,15Z,18Z)-Tetracosapentaenoyl-CoA => (2E,6Z,9Z,12Z,15Z,18Z)-Tetracosahexaenoyl-CoA. (6Z,9Z,12Z,15Z,18Z)-Tetracosapentaenoyl-CoA + Oxygen <=> (2E,6Z,9Z,12Z,15Z,18Z)-Tetracosahexaenoyl-CoA + Hydrogen peroxide (R07950, EC 1.3.3.6). Catalysed by acyl-CoA oxidase: ACOX1, ACOX3.
(6) (2E,6Z,9Z,12Z,15Z,18Z)-Tetracosahexaenoyl-CoA => (3R,6Z,9Z,12Z,15Z,18Z)-3-Hydroxytetracosapentaenoyl-CoA. (3R,6Z,9Z,12Z,15Z,18Z)-3-Hydroxytetracosapentaenoyl-CoA <=> (2E,6Z,9Z,12Z,15Z,18Z)-Tetracosahexaenoyl-CoA + H2O (R07951, EC 4.2.1.119). Catalysed by (3R)-3-hydroxyacyl-CoA dehydrogenase / 3a,7a,12a-trihydroxy-5b-cholest-24-enoyl-CoA hydratase / enoyl-CoA hydratase 2: HSD17B4.
(7) (3R,6Z,9Z,12Z,15Z,18Z)-3-Hydroxytetracosapentaenoyl-CoA => (6Z,9Z,12Z,15Z,18Z)-3-Oxotetracosapentaenoyl-CoA. (3R,6Z,9Z,12Z,15Z,18Z)-3-Hydroxytetracosapentaenoyl-CoA + NAD+ <=> (6Z,9Z,12Z,15Z,18Z)-3-Oxotetracosapentaenoyl-CoA + NADH + H+ (R07952, EC 1.1.1.-). Catalysed by (3R)-3-hydroxyacyl-CoA dehydrogenase / 3a,7a,12a-trihydroxy-5b-cholest-24-enoyl-CoA hydratase / enoyl-CoA hydratase 2: HSD17B4.
(8) (6Z,9Z,12Z,15Z,18Z)-3-Oxotetracosapentaenoyl-CoA => (4Z,7Z,10Z,13Z,16Z)-Docosapentaenoyl-CoA. (4Z,7Z,10Z,13Z,16Z)-Docosapentaenoyl-CoA + Acetyl-CoA <=> CoA + (6Z,9Z,12Z,15Z,18Z)-3-Oxotetracosapentaenoyl-CoA (R07953, EC 2.3.1.16, 2.3.1.176). Catalysed by acetyl-CoA acyltransferase 1: ACAA1; sterol carrier protein 2: SCP2.

Reaction sequence 20:
(1) Glycine <=> 5-Aminolevulinate. Succinyl-CoA + Glycine <=> 5-Aminolevulinate + CoA + CO2 (R00830, EC 2.3.1.37). Catalysed by 5-aminolevulinate synthase: ALAS1 (552895).
(2) 5-Aminolevulinate <=> Porphobilinogen. 2 5-Aminolevulinate <=> Porphobilinogen + 2 H2O (R00036, EC 4.2.1.24). Catalysed by porphobilinogen synthase: ALAD (417273).
(3) Porphobilinogen <=> Hydroxymethylbilane. 4 Porphobilinogen + H2O <=> Hydroxymethylbilane + 4 Ammonia (R00084, EC 2.5.1.61). Catalysed by hydroxymethylbilane synthase: HMBS (419701).
(4) Hydroxymethylbilane <=> Uroporphyrinogen III. Hydroxymethylbilane <=> Uroporphyrinogen III + H2O (R03165, EC 4.2.1.75). Catalysed by uroporphyrinogen-III synthase: UROS (426223).
(5) Uroporphyrinogen III <=> Coproporphyrinogen III. Uroporphyrinogen III <=> Coproporphyrinogen III + 4 CO2 (R03197, EC 4.1.1.37). Catalysed by uroporphyrinogen decarboxylase: UROD (424590).
(6) Coproporphyrinogen III <=> Protoporphyrinogen IX. Coproporphyrinogen III + Oxygen <=> Protoporphyrinogen IX + 2 CO2 + 2 H2O (R03220, EC 1.3.3.3). Catalysed by coproporphyrinogen III oxidase: CPOX (418377).
(7) Protoporphyrinogen IX <=> Protoporphyrin. Protoporphyrinogen IX + 3 Oxygen <=> Protoporphyrin + 3 Hydrogen peroxide (R03222, EC 1.3.3.4). Catalysed by protoporphyrinogen/coproporphyrinogen III oxidase: PPOX (107051238).
(8) Protoporphyrin <=> Heme. Protoporphyrin + Fe2+ <=> Heme + 2 H+ (R00310, EC 4.98.1.1). Catalysed by protoporphyrin/coproporphyrin ferrochelatase: FECH (374020).

Reaction sequence 21:
(1) (25S)-3alpha,7alpha,12alpha-Trihydroxy-5beta-cholestan-26-oyl-CoA <=> (24E)-3alpha,7alpha,12alpha-Trihydroxy-5beta-cholest-24-enoyl-CoA. (25S)-3alpha,7alpha,12alpha-Trihydroxy-5beta-cholestan-26-oyl-CoA + Acceptor <=> (24E)-3alpha,7alpha,12alpha-Trihydroxy-5beta-cholest-24-enoyl-CoA + Reduced acceptor (R08735, EC 1.17.99.3). Catalysed by 3alpha,7alpha,12alpha-trihydroxy-5beta-cholestanoyl-CoA 24-hydroxylase: ACOX2 (416068).
(2) (24E)-3alpha,7alpha,12alpha-Trihydroxy-5beta-cholest-24-enoyl-CoA <=> (24R,25R)-3alpha,7alpha,12alpha,24-Tetrahydroxy-5beta-cholestanoyl-CoA. (24R,25R)-3alpha,7alpha,12alpha,24-Tetrahydroxy-5beta-cholestanoyl-CoA <=> (24E)-3alpha,7alpha,12alpha-Trihydroxy-5beta-cholest-24-enoyl-CoA + H2O (R04813, EC 4.2.1.107). Catalysed by (3R)-3-hydroxyacyl-CoA dehydrogenase / 3a,7a,12a-trihydroxy-5b-cholest-24-enoyl-CoA hydratase / enoyl-CoA hydratase 2: HSD17B4.
(3) (24R,25R)-3alpha,7alpha,12alpha,24-Tetrahydroxy-5beta-cholestanoyl-CoA <=> 3alpha,7alpha,12alpha-Trihydroxy-5beta-24-oxocholestanoyl-CoA. (24R,25R)-3alpha,7alpha,12alpha,24-Tetrahydroxy-5beta-cholestanoyl-CoA + NAD+ <=> 3alpha,7alpha,12alpha-Trihydroxy-5beta-24-oxocholestanoyl-CoA + NADH + H+ (R04812, EC 1.1.1.-). Catalysed by (3R)-3-hydroxyacyl-CoA dehydrogenase / 3a,7a,12a-trihydroxy-5b-cholest-24-enoyl-CoA hydratase / enoyl-CoA hydratase 2: HSD17B4.
(4) 3alpha,7alpha,12alpha-Trihydroxy-5beta-24-oxocholestanoyl-CoA <=> Choloyl-CoA. Propanoyl-CoA + Choloyl-CoA <=> CoA + 3alpha,7alpha,12alpha-Trihydroxy-5beta-24-oxocholestanoyl-CoA (R03719, EC 2.3.1.176). Catalysed by sterol carrier protein 2: SCP2.
(5) New starting compound: (25S)-3alpha,7alpha-Dihydroxy-5beta-cholestanoyl-CoA <=> (24E)-3alpha,7alpha-Dihydroxy-5beta-cholest-24-enoyl-CoA. (25S)-3alpha,7alpha-Dihydroxy-5beta-cholestanoyl-CoA + Acceptor <=> (24E)-3alpha,7alpha-Dihydroxy-5beta-cholest-24-enoyl-CoA + Reduced acceptor (R08740, EC 1.17.99.3). Catalysed by 3alpha,7alpha,12alpha-trihydroxy-5beta-cholestanoyl-CoA 24-hydroxylase: ACOX2.
(6) (24E)-3alpha,7alpha-Dihydroxy-5beta-cholest-24-enoyl-CoA <=> (24R,25R)-3alpha,7alpha,24-Trihydroxy-5beta-cholestanoyl-CoA. (24E)-3alpha,7alpha-Dihydroxy-5beta-cholest-24-enoyl-CoA + H2O <=> (24R,25R)-3alpha,7alpha,24-Trihydroxy-5beta-cholestanoyl-CoA (R04809, EC 4.2.1.107). Catalysed by (3R)-3-hydroxyacyl-CoA dehydrogenase / 3a,7a,12a-trihydroxy-5b-cholest-24-enoyl-CoA hydratase / enoyl-CoA hydratase 2: HSD17B4.
(7) (24R,25R)-3alpha,7alpha,24-Trihydroxy-5beta-cholestanoyl-CoA <=> 3alpha,7alpha-Dihydroxy-5beta-24-oxocholestanoyl-CoA. (24R,25R)-3alpha,7alpha,24-Trihydroxy-5beta-cholestanoyl-CoA + NAD+ <=> 3alpha,7alpha-Dihydroxy-5beta-24-oxocholestanoyl-CoA + NADH + H+ (R04810, EC 1.1.1.-). Catalysed by (3R)-3-hydroxyacyl-CoA dehydrogenase / 3a,7a,12a-trihydroxy-5b-cholest-24-enoyl-CoA hydratase / enoyl-CoA hydratase 2: HSD17B4.
(8) 3alpha,7alpha-Dihydroxy-5beta-24-oxocholestanoyl-CoA <=> Chenodeoxycholoyl-CoA. Propanoyl-CoA + Chenodeoxycholoyl-CoA <=> CoA + 3alpha,7alpha-Dihydroxy-5beta-24-oxocholestanoyl-CoA (R04811, EC 2.3.1.176). Catalysed by sterol carrier protein 2: SCP2.

Reaction sequence 22:
(1) L-Tryptophan <=> L-Formylkynurenine. L-Tryptophan + Oxygen <=> L-Formylkynurenine (R00678, EC 1.13.11.11, 1.13.11.52). Catalysed by tryptophan 2,3-dioxygenase: TDO2 (422409); indoleamine 2,3-dioxygenase: IDO2 (426785).
(2) L-Formylkynurenine <=> L-Kynurenine. L-Formylkynurenine + H2O <=> Formate + L-Kynurenine (R01959, EC 3.5.1.9). Catalysed by arylformamidase: AFMID (769005).
(3) L-Kynurenine <=> 3-Hydroxy-L-kynurenine. L-Kynurenine + Oxygen + NADPH + H+ <=> 3-Hydroxy-L-kynurenine + NADP+ + H2O (R01960, EC 1.14.13.9). Catalysed by kynurenine 3-monooxygenase: KMO (424041).
(4) 3-Hydroxy-L-kynurenine <=> 3-Hydroxyanthranilate. 3-Hydroxy-L-kynurenine + H2O <=> 3-Hydroxyanthranilate + L-Alanine (R02668, EC 3.7.1.3). Catalysed by kynureninase: KYNU (424302).
(5) 3-Hydroxyanthranilate <=> 2-Amino-3-carboxymuconate semialdehyde. 3-Hydroxyanthranilate + Oxygen <=> 2-Amino-3-carboxymuconate semialdehyde (R02665, EC 1.13.11.6). Catalysed by 3-hydroxyanthranilate 3,4-dioxygenase: HAAO (421396).
(6) 2-Amino-3-carboxymuconate semialdehyde <=> Quinolinate. Quinolinate + H2O <=> 2-Amino-3-carboxymuconate semialdehyde (R04293). Non-enzymatic.
(7) Quinolinate <=> Nicotinate D-ribonucleotide. Nicotinate D-ribonucleotide + Diphosphate + CO2 <=> Quinolinate + 5-Phospho-alpha-D-ribose 1-diphosphate (R03348, EC 2.4.2.19). Catalysed by nicotinate-nucleotide pyrophosphorylase (carboxylating): QPRT (107051294).
(8) Nicotinate D-ribonucleotide <=> Deamino-NAD+. ATP + Nicotinate D-ribonucleotide <=> Diphosphate + Deamino-NAD+ (R03005, EC 2.7.7.1, 2.7.7.18). Catalysed by nicotinamide mononucleotide adenylyltransferase: NMNAT1 (101748948), NMNAT3 (424820), NMNAT2 (771393).
(9) Deamino-NAD+ <=> NAD+. ATP + Deamino-NAD+ + L-Glutamine + H2O <=> AMP + Diphosphate + NAD+ + L-Glutamate (R00257, EC 6.3.5.1). Catalysed by NAD+ synthase (glutamine-hydrolysing): NADSYN1 (422983).

Reaction sequence 23 (genes listed for only part of it):
(1) 4-Hydroxybenzoate + all-trans-Polyprenyl diphosphate <=> 4-Hydroxy-3-polyprenylbenzoate. all-trans-Polyprenyl diphosphate + 4-Hydroxybenzoate <=> 4-Hydroxy-3-polyprenylbenzoate + Diphosphate (R05000, EC 2.5.1.39). Catalysed by 4-hydroxybenzoate polyprenyltransferase: COQ2 (422605).
(2) 4-Hydroxy-3-polyprenylbenzoate <=> 3,4-Dihydroxy-5-polyprenylbenzoate. 4-Hydroxy-3-polyprenylbenzoate + 2 Reduced [2Fe-2S] ferredoxin + Oxygen + 2 H+ <=> 3,4-Dihydroxy-5-polyprenylbenzoate + 2 Oxidized [2Fe-2S] ferredoxin + H2O (R08770, EC 1.14.15.45). Catalysed by 4-hydroxy-3-polyprenylbenzoate 5-hydroxylase / 2-methoxy-6-polyprenylphenol 4-hydroxylase: COQ6 (423342).
(3) 3,4-Dihydroxy-5-polyprenylbenzoate <=> 3-Methoxy-4-hydroxy-5-polyprenylbenzoate. 3,4-Dihydroxy-5-polyprenylbenzoate + S-Adenosyl-L-methionine <=> 3-Methoxy-4-hydroxy-5-polyprenylbenzoate + S-Adenosyl-L-homocysteine (R08771, EC 2.1.1.114). Catalysed by polyprenyldihydroxybenzoate methyltransferase / 3-demethylubiquinol 3-O-methyltransferase: COQ3 (421797).
(4) 3-Methoxy-4-hydroxy-5-polyprenylbenzoate <=> 2-Polyprenyl-6-methoxyphenol. 3-Methoxy-4-hydroxy-5-polyprenylbenzoate <=> 2-Polyprenyl-6-methoxyphenol + CO2 (R08772, EC 4.1.1.130). Catalysed by 4-hydroxy-3-methoxy-5-polyprenylbenzoate decarboxylase: COQ4 (417219).
(5) 2-Polyprenyl-6-methoxyphenol <=> 2-Methoxy-6-all-trans-polyprenyl-1,4-benzoquinol. 2-Polyprenyl-6-methoxyphenol + 2 Reduced [2Fe-2S] ferredoxin + Oxygen + 2 H+ <=> 2-Methoxy-6-all-trans-polyprenyl-1,4-benzoquinol + 2 Oxidized [2Fe-2S] ferredoxin + H2O (R13426, EC 1.14.15.46). Catalysed by 4-hydroxy-3-polyprenylbenzoate 5-hydroxylase / 2-methoxy-6-polyprenylphenol 4-hydroxylase: COQ6.
(6) 2-Methoxy-6-all-trans-polyprenyl-1,4-benzoquinol <=> 5-Methoxy-2-methyl-3-(all-trans-polyprenyl)benzene-1,4-diol. S-Adenosyl-L-methionine + 2-Methoxy-6-all-trans-polyprenyl-1,4-benzoquinol <=> S-Adenosyl-L-homocysteine + 5-Methoxy-2-methyl-3-(all-trans-polyprenyl)benzene-1,4-diol (R09737, EC 2.1.1.201). Catalysed by 2-methoxy-6-polyprenyl-1,4-benzoquinol methylase: COQ5 (416975).
(7) 5-Methoxy-2-methyl-3-(all-trans-polyprenyl)benzene-1,4-diol => 2-Polyprenyl-3-methyl-6-methoxy-1,4-benzoquinone. Reaction R13456. No gene is listed for this step.
(8) 2-Polyprenyl-3-methyl-6-methoxy-1,4-benzoquinone <=> 2-Polyprenyl-3-methyl-5-hydroxy-6-methoxy-1,4-benzoquinone. 2-Polyprenyl-3-methyl-6-methoxy-1,4-benzoquinone + NADH + Oxygen <=> 2-Polyprenyl-3-methyl-5-hydroxy-6-methoxy-1,4-benzoquinone + NAD+ + H2O (R13408, EC 1.14.13.253). Catalysed by 3-demethoxyubiquinone 3-hydroxylase (NADH): COQ7 (416609).
(9) 2-Polyprenyl-3-methyl-5-hydroxy-6-methoxy-1,4-benzoquinone <=> Ubiquinone. 2-Polyprenyl-3-methyl-5-hydroxy-6-methoxy-1,4-benzoquinone + S-Adenosyl-L-methionine <=> Ubiquinone + S-Adenosyl-L-homocysteine (R08781, EC 2.1.1.64). Catalysed by polyprenyldihydroxybenzoate methyltransferase / 3-demethylubiquinol 3-O-methyltransferase: COQ3.

Reaction sequence 24:
(1) D-Glucose 1-phosphate <=> UDP-glucose. UTP + D-Glucose 1-phosphate <=> Diphosphate + UDP-glucose (R00289, EC 2.7.7.9). Catalysed by UTP--glucose-1-phosphate uridylyltransferase: UGP2 (373900).
(2) UDP-glucose <=> UDP-glucuronate. Reaction R00286 (UGDH), as in step 1 of reaction sequence 17.
(3) UDP-glucuronate <=> beta-D-Glucuronoside. Reaction R01383 (101749599, 101750052, 121111295, 121111296, UGT2A1, UGT1A1), as in step 2 of reaction sequence 17.
(4) beta-D-Glucuronoside <=> D-Glucuronate. Reaction R01478 (GUSB, KL), as in step 3 of reaction sequence 17.
(5) D-Glucuronate <=> L-Gulonate. Reaction R01481 (AKR1A1), as in step 4 of reaction sequence 17.
(6) L-Gulonate <=> L-Gulono-1,4-lactone. L-Gulono-1,4-lactone + H2O <=> L-Gulonate (R02933, EC 3.1.1.17). Catalysed by gluconolactonase: RGN (395480), RGNL (428008).
(7) L-Gulono-1,4-lactone => Ascorbate. L-Gulono-1,4-lactone + Oxygen <=> L-xylo-Hexulonolactone + Hydrogen peroxide (R03184, EC 1.1.3.8). Catalysed by L-gulonolactone oxidase: 770996. Then: Ascorbate <=> L-xylo-Hexulonolactone (R00647). Non-enzymatic. Alternatively: L-Gulono-1,4-lactone + Oxygen <=> Ascorbate + Hydrogen peroxide (R10053, EC 1.1.3.8). Catalysed by L-gulonolactone oxidase: 770996.

Reaction sequence 25:
(1) L-Tryptophan <=> L-Formylkynurenine. Reaction R00678 (TDO2, IDO2), as in step 1 of reaction sequence 22.
(2) L-Formylkynurenine <=> L-Kynurenine. Reaction R01959 (AFMID), as in step 2 of reaction sequence 22.
(3) L-Kynurenine <=> 3-Hydroxy-L-kynurenine. Reaction R01960 (KMO), as in step 3 of reaction sequence 22.
(4) 3-Hydroxy-L-kynurenine <=> 3-Hydroxyanthranilate. Reaction R02668 (KYNU), as in step 4 of reaction sequence 22.
(5) 3-Hydroxyanthranilate <=> 2-Amino-3-carboxymuconate semialdehyde. Reaction R02665 (HAAO), as in step 5 of reaction sequence 22.
(6) 2-Amino-3-carboxymuconate semialdehyde <=> 2-Aminomuconate semialdehyde. 2-Amino-3-carboxymuconate semialdehyde <=> 2-Aminomuconate semialdehyde + CO2 (R04323, EC 4.1.1.45). Catalysed by aminocarboxymuconate-semialdehyde decarboxylase: ACMSD (424288).
(7) 2-Aminomuconate semialdehyde <=> 2-Aminomuconate. 2-Aminomuconate semialdehyde + NAD+ + H2O <=> 2-Aminomuconate + H+ + NADH (R03889, EC 1.2.1.32). Catalysed by aminomuconate-semialdehyde dehydrogenase: ALDH8A1 (421695).

Reaction sequence 26:
(1) Acetyl-CoA <=> Acetoacetyl-CoA. Reaction R00238 (ACAT1, ACAT2, ACAA2, HADHB, ACAA1), as in step 28 of reaction sequence 2.
(2) Acetoacetyl-CoA + Acetyl-CoA <=> (S)-3-Hydroxy-3-methylglutaryl-CoA. (S)-3-Hydroxy-3-methylglutaryl-CoA + CoA <=> Acetyl-CoA + H2O + Acetoacetyl-CoA (R01978, EC 2.3.3.10). Catalysed by hydroxymethylglutaryl-CoA synthase: HMGCS1 (396379), HMGCS2 (424380).
(3) (S)-3-Hydroxy-3-methylglutaryl-CoA <=> (R)-Mevalonate. (R)-Mevalonate + CoA + 2 NADP+ <=> (S)-3-Hydroxy-3-methylglutaryl-CoA + 2 NADPH + 2 H+ (R02082, EC 1.1.1.34). Catalysed by hydroxymethylglutaryl-CoA reductase (NADPH): HMGCR (395145).
(4) (R)-Mevalonate <=> (R)-5-Phosphomevalonate. ATP + (R)-Mevalonate <=> ADP + (R)-5-Phosphomevalonate (R02245, EC 2.7.1.36). Catalysed by mevalonate kinase: MVK (768555).
(5) (R)-5-Phosphomevalonate <=> (R)-5-Diphosphomevalonate. ATP + (R)-5-Phosphomevalonate <=> ADP + (R)-5-Diphosphomevalonate (R03245, EC 2.7.4.2). Catalysed by phosphomevalonate kinase: PMVK (101747962).
(6) (R)-5-Diphosphomevalonate <=> Isopentenyl diphosphate. ATP + (R)-5-Diphosphomevalonate <=> ADP + Orthophosphate + Isopentenyl diphosphate + CO2 (R01121, EC 4.1.1.33). Catalysed by diphosphomevalonate decarboxylase: MVD (425359).
(7) Isopentenyl diphosphate <=> Dimethylallyl diphosphate (R01123, EC 5.3.3.2). Catalysed by isopentenyl-diphosphate Delta-isomerase: IDI1 (420459).

Reaction sequence 27:
(1) Cholesterol <=> 20alpha-Hydroxycholesterol. Cholesterol + Oxygen + 2 H+ + 2 Reduced adrenal ferredoxin <=> 20alpha-Hydroxycholesterol + H2O + 2 Oxidized adrenal ferredoxin (R01454, EC 1.14.15.6). Catalysed by cholesterol monooxygenase (side-chain-cleaving): CYP11A1 (414838).
(2) 20alpha-Hydroxycholesterol <=> 20alpha,22beta-Dihydroxycholesterol. 20alpha-Hydroxycholesterol + Oxygen + 2 Reduced adrenal ferredoxin + 2 H+ <=> 20alpha,22beta-Dihydroxycholesterol + H2O + 2 Oxidized adrenal ferredoxin (R04854, EC 1.14.15.6). Catalysed by cholesterol monooxygenase (side-chain-cleaving): CYP11A1.
(3) From the substrate of step 1: Cholesterol <=> 22(R)-Hydroxycholesterol. Cholesterol + Oxygen + 2 Reduced adrenal ferredoxin + 2 H+ <=> 22(R)-Hydroxycholesterol + H2O + 2 Oxidized adrenal ferredoxin (R02723, EC 1.14.15.6). Catalysed by cholesterol monooxygenase (side-chain-cleaving): CYP11A1.
(4) 22(R)-Hydroxycholesterol <=> 20alpha,22beta-Dihydroxycholesterol. 22(R)-Hydroxycholesterol + Oxygen + 2 Reduced adrenal ferredoxin + 2 H+ <=> 20alpha,22beta-Dihydroxycholesterol + H2O + 2 Oxidized adrenal ferredoxin (R04855, EC 1.14.15.6). Catalysed by cholesterol monooxygenase (side-chain-cleaving): CYP11A1.
(5) 20alpha,22beta-Dihydroxycholesterol <=> Pregnenolone. 20alpha,22beta-Dihydroxycholesterol + Oxygen + 2 Reduced adrenal ferredoxin + 2 H+ <=> 4-Methylpentanal + Pregnenolone + 2 H2O + 2 Oxidized adrenal ferredoxin (R03933, EC 1.14.15.6). Catalysed by cholesterol monooxygenase (side-chain-cleaving): CYP11A1.
(6) Pregnenolone <=> Progesterone. Pregnenolone + NAD+ <=> Progesterone + NADH + H+ (R02216, EC 1.1.1.145, 5.3.3.1). Catalysed by 3beta-hydroxy-Delta5-steroid dehydrogenase / steroid Delta-isomerase: HSD3B1 (396015).

Reaction sequence 28:
(1) Pregnenolone <=> 17alpha-Hydroxypregnenolone. Pregnenolone + [Reduced NADPH---hemoprotein reductase] + Oxygen <=> 17alpha-Hydroxypregnenolone + [Oxidized NADPH---hemoprotein reductase] + H2O (R03783, EC 1.14.14.19). Catalysed by steroid 17alpha-monooxygenase / 17alpha-hydroxyprogesterone deacetylase: CYP17A1 (425056).
(2) 17alpha-Hydroxypregnenolone <=> Dehydroepiandrosterone. 17alpha-Hydroxypregnenolone + [Reduced NADPH---hemoprotein reductase] + Oxygen <=> Dehydroepiandrosterone + Acetate + [Oxidized NADPH---hemoprotein reductase] + H2O (R08517, EC 1.14.14.32). Catalysed by steroid 17alpha-monooxygenase / 17alpha-hydroxyprogesterone deacetylase: CYP17A1.
(3) Dehydroepiandrosterone <=> Androstenedione. Dehydroepiandrosterone + NAD+ <=> Androstenedione + NADH + H+ (R01837, EC 1.1.1.145, 5.3.3.1). Catalysed by 3beta-hydroxy-Delta5-steroid dehydrogenase / steroid Delta-isomerase: HSD3B1.
(4) Androstenedione <=> 19-Hydroxyandrost-4-ene-3,17-dione. Androstenedione + [Reduced NADPH---hemoprotein reductase] + Oxygen <=> 19-Hydroxyandrost-4-ene-3,17-dione + [Oxidized NADPH---hemoprotein reductase] + H2O (R01840, EC 1.14.14.14). Catalysed by aromatase: CYP19A1 (414854).
(5) 19-Hydroxyandrost-4-ene-3,17-dione <=> 19-Oxoandrost-4-ene-3,17-dione. 19-Hydroxyandrost-4-ene-3,17-dione + [Reduced NADPH---hemoprotein reductase] + Oxygen <=> 19-Oxoandrost-4-ene-3,17-dione + [Oxidized NADPH---hemoprotein reductase] + 2 H2O (R04759, EC 1.14.14.14). Catalysed by aromatase: CYP19A1.
(6) 19-Oxoandrost-4-ene-3,17-dione <=> Estrone. 19-Oxoandrost-4-ene-3,17-dione + Oxygen + [Reduced NADPH---hemoprotein reductase] <=> Estrone + Formate + [Oxidized NADPH---hemoprotein reductase] + H2O (R02351, EC 1.14.14.14). Catalysed by aromatase: CYP19A1.

Reaction sequence 29:
(1) Uracil <=> 5,6-Dihydrouracil. 5,6-Dihydrouracil + NADP+ <=> Uracil + NADPH + H+ (R00978, EC 1.3.1.2). Catalysed by dihydropyrimidine dehydrogenase (NADP+): DPYD (429083).
(2) 5,6-Dihydrouracil <=> 3-Ureidopropionate. 5,6-Dihydrouracil + H2O <=> 3-Ureidopropionate (R02269, EC 3.5.2.2). Catalysed by dihydropyrimidinase: DPYS (420266).
(3) 3-Ureidopropionate <=> beta-Alanine. 3-Ureidopropionate + H2O <=> beta-Alanine + CO2 + Ammonia (R00905, EC 3.5.1.6). Catalysed by beta-ureidopropionase: UPB1 (416949).
(4) New starting compound: Thymine <=> (R)-5,6-Dihydrothymine. (R)-5,6-Dihydrothymine + NADP+ <=> Thymine + NADPH + H+ (R01415, EC 1.3.1.2). Catalysed by dihydropyrimidine dehydrogenase (NADP+): DPYD.
(5) (R)-5,6-Dihydrothymine <=> (R)-3-Ureidoisobutyrate. (R)-5,6-Dihydrothymine + H2O <=> (R)-3-Ureidoisobutyrate (R03055, EC 3.5.2.2). Catalysed by dihydropyrimidinase: DPYS.
(6) (R)-3-Ureidoisobutyrate <=> (R)-3-Amino-2-methylpropanoate. (R)-3-Ureidoisobutyrate + H2O <=> (R)-3-Amino-2-methylpropanoate + CO2 + Ammonia (R04666, EC 3.5.1.6). Catalysed by beta-ureidopropionase: UPB1.

Reaction sequence 30:
(1) L-Tyrosine <=> 3-(4-Hydroxyphenyl)pyruvate. L-Tyrosine + 2-Oxoglutarate <=> 3-(4-Hydroxyphenyl)pyruvate + L-Glutamate (R00734, EC 2.6.1.1, 2.6.1.5). Catalysed by tyrosine aminotransferase: TAT; aspartate aminotransferase, cytoplasmic: GOT1 (396261); aspartate aminotransferase, mitochondrial: GOT2 (396533). Alternatively: L-Tyrosine + H2O + Oxygen <=> 3-(4-Hydroxyphenyl)pyruvate + Ammonia + Hydrogen peroxide (R00729, EC 1.4.3.2). Catalysed by L-amino-acid oxidase: IL4I1 (417039).
(2) 3-(4-Hydroxyphenyl)pyruvate <=> Homogentisate. 3-(4-Hydroxyphenyl)pyruvate + Oxygen <=> Homogentisate + CO2 (R02521, EC 1.13.11.27). Catalysed by 4-hydroxyphenylpyruvate dioxygenase: HPD (416852).
(3) Homogentisate <=> 4-Maleylacetoacetate. Homogentisate + Oxygen <=> 4-Maleylacetoacetate (R02519, EC 1.13.11.5). Catalysed by homogentisate 1,2-dioxygenase: HGD (418330).
(4) 4-Maleylacetoacetate <=> 4-Fumarylacetoacetate (R03181, EC 5.2.1.2). Catalysed by maleylacetoacetate isomerase: GSTZ1 (423374).
(5) 4-Fumarylacetoacetate <=> Acetoacetate + Fumarate. Acetoacetate + Fumarate <=> 4-Fumarylacetoacetate + H2O (R01364, EC 3.7.1.2). Catalysed by fumarylacetoacetase: FAH (415482).

Reaction sequence 31:
(1) GTP <=> Formamidopyrimidine nucleoside triphosphate. GTP + H2O <=> Formamidopyrimidine nucleoside triphosphate (R00428, EC 3.5.4.16). Catalysed by GTP cyclohydrolase IA: GCH1 (396146).
(2) Formamidopyrimidine nucleoside triphosphate <=> 2,5-Diaminopyrimidine nucleoside triphosphate. Formamidopyrimidine nucleoside triphosphate + H2O <=> 2,5-Diaminopyrimidine nucleoside triphosphate + Formate (R05046, EC 3.5.4.16). Catalysed by GTP cyclohydrolase IA: GCH1.

The pathway described above: Metabolic pathways - Gallus gallus (chicken)
KEGG pathway gga01100
